Sulfur metabolism in an organism or community that the file does not name
Subsystem of unknown_taxon_SEED_model (freiburgermsu/CommScores), a genome-scale metabolic model of an organism or community that the file does not name. It holds 7 reactions and 32 genes.
The model file names no subsystems; reactions are grouped by the subsystem or pathway that their identifiers have in BiGG, VMH, KEGG or MetaCyc, so a group may be only a fragment of its pathway.

1. thiosulfate:cyanide sulfurtranserase, EC 2.8.1.1
   HCN + H2S2O3 <-> H+ + Sulfite + Thiocyanate  (cytosol)
   Genes: (PH_S13_assembly.RAST.CDS.6128 or PH_S13_assembly.RAST.CDS.6128_mRNA) or (PH_S13_assembly.RAST.CDS.1626 or PH_S13_assembly.RAST.CDS.1626_mRNA or PH_S13_assembly.RAST.CDS.3397 or PH_S13_assembly.RAST.CDS.3397_mRNA)

2. hydrogen-sulfide:NADP+ oxidoreductase, EC 1.8.1.2, 1.8.2.2
   3 NADPH + 3 H+ + Sulfite -> 3 H2O + 3 NADP + H2S  (cytosol)
   Genes: PH_S13_assembly.RAST.CDS.2665 or PH_S13_assembly.RAST.CDS.2665_mRNA or PH_S13_assembly.RAST.CDS.4126 or PH_S13_assembly.RAST.CDS.4126_mRNA or PH_S13_assembly.RAST.CDS.4187 or PH_S13_assembly.RAST.CDS.4187_mRNA

3. sulfide quinone oxidoreductase, EC 1.8.5.-
   H2S + C15602 <-> (Sulfide)n + Reduced quinone  (cytosol)
   Genes: PH_S13_assembly.RAST.CDS.295 or PH_S13_assembly.RAST.CDS.295_mRNA

4. 3 Phospho 5 adenylyl sulfate 3 phosphohydrolase, EC 3.1.3.7
   H2O + 3-phosphoadenylylsulfate -> Phosphate + APS  (cytosol)
   Genes: PH_S13_assembly.RAST.CDS.1392 or PH_S13_assembly.RAST.CDS.1392_mRNA

5. AMP sulfite acceptor oxidoreductase adenosine 5 phosphosulfate forming, EC 1.8.99.2
   APS + FADH2 -> FAD + AMP + 2 H+ + Sulfite  (cytosol)
   Genes: (PH_S13_assembly.RAST.CDS.4080 or PH_S13_assembly.RAST.CDS.4080_mRNA) and (PH_S13_assembly.RAST.CDS.4079 or PH_S13_assembly.RAST.CDS.4079_mRNA)

6. adenosine 3 5 bisphosphate sulfite oxidized thioredoxin oxidoreductase 3 phosphoadenosine 5 phosphosulfate forming, EC 1.8.4.8
   3-phosphoadenylylsulfate + trdrd -> Adenosine 3-5-bisphosphate + H+ + Sulfite + trdox  (cytosol)
   Genes: (PH_S13_assembly.RAST.CDS.3282 or PH_S13_assembly.RAST.CDS.4849 or PH_S13_assembly.RAST.CDS.4996 or PH_S13_assembly.RAST.CDS.5555) or (PH_S13_assembly.RAST.CDS.2950 or PH_S13_assembly.RAST.CDS.2950_mRNA)

7. FMNH2-dependent monooxygenase (methanesulfonate), EC 1.14.14.34
   O2 + FMNH2 + methanesulfonate -> H2O + FMN + Formaldehyde + H+ + Sulfite  (cytosol)
   Genes: PH_S13_assembly.RAST.CDS.2543 or PH_S13_assembly.RAST.CDS.2543_mRNA or PH_S13_assembly.RAST.CDS.3323 or PH_S13_assembly.RAST.CDS.3323_mRNA or PH_S13_assembly.RAST.CDS.5331 or PH_S13_assembly.RAST.CDS.5331_mRNA

Genes: PH_S13_assembly.RAST.CDS.4080, PH_S13_assembly.RAST.CDS.4080_mRNA, PH_S13_assembly.RAST.CDS.4079, PH_S13_assembly.RAST.CDS.4079_mRNA, PH_S13_assembly.RAST.CDS.6128, PH_S13_assembly.RAST.CDS.6128_mRNA, PH_S13_assembly.RAST.CDS.1626, PH_S13_assembly.RAST.CDS.1626_mRNA, PH_S13_assembly.RAST.CDS.3397, PH_S13_assembly.RAST.CDS.3397_mRNA, PH_S13_assembly.RAST.CDS.1392, PH_S13_assembly.RAST.CDS.1392_mRNA, PH_S13_assembly.RAST.CDS.3282, PH_S13_assembly.RAST.CDS.4849, PH_S13_assembly.RAST.CDS.4996, PH_S13_assembly.RAST.CDS.5555, PH_S13_assembly.RAST.CDS.2950, PH_S13_assembly.RAST.CDS.2950_mRNA, PH_S13_assembly.RAST.CDS.2543, PH_S13_assembly.RAST.CDS.2543_mRNA, PH_S13_assembly.RAST.CDS.3323, PH_S13_assembly.RAST.CDS.3323_mRNA, PH_S13_assembly.RAST.CDS.5331, PH_S13_assembly.RAST.CDS.5331_mRNA, PH_S13_assembly.RAST.CDS.2665, PH_S13_assembly.RAST.CDS.2665_mRNA, PH_S13_assembly.RAST.CDS.4126, PH_S13_assembly.RAST.CDS.4126_mRNA, PH_S13_assembly.RAST.CDS.4187, PH_S13_assembly.RAST.CDS.4187_mRNA, PH_S13_assembly.RAST.CDS.295, PH_S13_assembly.RAST.CDS.295_mRNA